Cardiolipin Biosynthesis CL(22:5(4Z,7Z,10Z,13Z,16Z)/14:0/16:0/20:4(5Z,8Z,11Z,14Z)) (SMP0229567)

Organism: Homo sapiens
Category: Metabolite Pathway / Metabolic

Description:
Cardiolipin (CL) is an important component of the inner mitochondrial membrane where it constitutes about 20% of the total lipid composition. It is essential for the optimal function of numerous enzymes that are involved in mitochondrial energy metabolism (Wikipedia). Cardiolipin biosynthesis occurs mainly in the mitochondria, but there also exists an alternative synthesis route for CDP-diacylglycerol that takes place in the endoplasmic reticulum. This second route may supplement this pathway. All membrane-localized enzymes are coloured dark green in the image. First, dihydroxyacetone phosphate (or glycerone phosphate) from glycolysis is used by the cytosolic enzyme glycerol-3-phosphate dehydrogenase [NAD(+)] to synthesize sn-glycerol 3-phosphate. Second, the mitochondrial outer membrane enzyme glycerol-3-phosphate acyltransferase esterifies an acyl-group to the sn-1 position of sn-glycerol 3-phosphate to form 1-acyl-sn-glycerol 3-phosphate (lysophosphatidic acid or LPA). Third, the enzyme 1-acyl-sn-glycerol-3-phosphate acyltransferase converts LPA into phosphatidic acid (PA or 1,2-diacyl-sn-glycerol 3-phosphate) by esterifying an acyl-group to the sn-2 position of the glycerol backbone. PA is then transferred to the inner mitochondrial membrane to continue cardiolipin synthesis. Fourth, magnesium-dependent phosphatidate cytidylyltransferase catalyzes the conversion of PA into CDP-diacylglycerol. Fifth, CDP-diacylglycerol--glycerol-3-phosphate 3-phosphatidyltransferase synthesizes phosphatidylglycerophosphate (PGP). Sixth, phosphatidylglycerophosphatase and protein-tyrosine phosphatase dephosphorylates PGP to form phosphatidylglycerol (PG). Last, cardiolipin synthase catalyzes the synthesis of cardiolipin by transferring a phosphatidyl group from a second CDP-diacylglycerol to PG. It requires a divalent metal cation cofactor.

Proteins:
Glycerol-3-phosphate dehydrogenase [NAD(+)], cytoplasmic (GPD1, P21695); 1-Acyl-sn-glycerol-3-phosphate acyltransferase epsilon (AGPAT5, Q9NUQ2); Phosphatidate cytidylyltransferase 2 (CDS2, O95674); CDP-diacylglycerol--glycerol-3-phosphate 3-phosphatidyltransferase, mitochondrial (PGS1, Q32NB8); Phosphatidylglycerophosphatase and protein-tyrosine phosphatase 1 (PTPMT1, Q8WUK0); Cardiolipin synthase (CRLS1, Q9UJA2); Glycerol-3-phosphate acyltransferase

Genes in the diagram:
GPAM

Metabolites:
CDP-DG(16:0/20:4(5Z,8Z,11Z,14Z)); Coenzyme A; Cytidine monophosphate; Cytidine triphosphate; Dihydroxyacetone phosphate; Glycerol 3-phosphate; Hydrogen Ion; LysoPA(22:5(4Z,7Z,10Z,13Z,16Z)/0:0); NAD; NADH; Osbondoyl-CoA; PA(22:5(4Z,7Z,10Z,13Z,16Z)/14:0); PG(16:0/16:0); Phosphate; Pyrophosphate; Tetradecanoyl-CoA ; Water

Reactions among these elements:
1. Dihydroxyacetone phosphate + NADH => Glycerol 3-phosphate + NAD; catalysed by Glycerol-3-phosphate dehydrogenase [NAD(+)], cytoplasmic (GPD1)
2. Osbondoyl-CoA + Glycerol 3-phosphate => Coenzyme A + LysoPA(22:5(4Z,7Z,10Z,13Z,16Z)/0:0); catalysed by Glycerol-3-phosphate acyltransferase (GPAM)

References:
PMID 16678169, PMID 21173190, PMID 22409430, PMID 18238778, PMID 16460752, PMID 24549054, PMID 7772607, PMID 14702039, PMID 17974005